A KEGG organism pathway
Organism: Mucilaginibacter sp. 21P (Prokaryotes > Bacteria > Bacteroidota > Mucilaginibacter)
Projected from a reference pathway through KEGG orthologs, so not all of it need apply to this organism.
Only part of this genome's gene assignments is listed here.

[Reactions]
  15-cis-Phytoene => all-trans-Phytofluene. 15-cis-Phytoene + Acceptor <=> all-trans-Phytofluene + Reduced acceptor (R09692, EC 1.3.99.28, 1.3.99.29, 1.3.99.31). Catalysed by phytoene desaturase: crtI (INP83_08170).
  all-trans-Phytofluene => all-trans-zeta-Carotene. all-trans-Phytofluene + Acceptor <=> all-trans-zeta-Carotene + Reduced acceptor (R04787, EC 1.3.99.28, 1.3.99.29, 1.3.99.31). Catalysed by phytoene desaturase: crtI.
  all-trans-zeta-Carotene => all-trans-Neurosporene. all-trans-zeta-Carotene + Reduced acceptor + Oxygen <=> all-trans-Neurosporene + 2 H2O + Acceptor (R04798, EC 1.3.99.26, 1.3.99.28, 1.3.99.31). Catalysed by phytoene desaturase: crtI.
  all-trans-Neurosporene => Lycopene. all-trans-Neurosporene + Reduced acceptor + Oxygen <=> Lycopene + Acceptor + 2 H2O (R04800, EC 1.3.99.26, 1.3.99.31). Catalysed by phytoene desaturase: crtI.
  Hydroxychlorobactene <=> Hydroxychlorobactene glucoside (R07544). Catalysed by chlorobactene glucosyltransferase: INP83_21005.
  1'-Hydroxy-gamma-carotene <=> 1'-Hydroxy-gamma-carotene glucoside (R07546). Catalysed by chlorobactene glucosyltransferase: INP83_21005.

This pathway is Carotenoid biosynthesis - Mucilaginibacter sp. 21P.
KEGG pathway mug00906
Class: Metabolism > Metabolism of terpenoids and polyketides
